AGORA2 Klebsiella pneumoniae 342: Drug metabolism
Organism: Klebsiella pneumoniae 342
10 reactions and 4 genes.
Reactions are grouped by the subsystem they have in other AGORA2 strains.

1. 5-aminosalicylic acid acetylation (AC5ASAc)
   5-Aminosalicylic Acid (Mesalamine) + Acetyl-CoA => N-Acetyl-5-Aminosalicylic Acid + Coenzyme A  (cytoplasm)
   Genes: 507522.6.2559_48.peg

2. Glycerone Phosphate Phosphohydrolase (Fostamatinib), periplasmatic (ALKP_R788epp)
   O2 [periplasm] + R788 (Fostamatinib) [periplasm] => Carbon dioxide [periplasm] + proton [cytoplasm] + hydrogenphosphate [cytoplasm] + R406 [periplasm]

3. Chloramphenicol Microbiota nitroreduction, periplasmatic (CAP_NRepp)
   Chloramphenicol [periplasm] + proton [cytoplasm] + Nicotinamide adenine dinucleotide phosphate - reduced [cytoplasm] <=> Water [cytoplasm] + Nicotinamide adenine dinucleotide phosphate [cytoplasm] + Nitrosochloramphenicol [periplasm]

4. Cytochrome Cbb3 oxidase (Ubiquinol), periplasmatic (CCOuqpp)
   4 proton [cytoplasm] + 0.5 O2 [cytoplasm] + Ubiquinol-8 [cytoplasm] => Water [cytoplasm] + 4 proton [periplasm] + Ubiquinone-8 [cytoplasm]

5. Clonazepam Microbiota nitroreduction, periplasmatic (CZP_NRepp)
   Clonazepam [periplasm] + 3 proton [cytoplasm] + 3 Nicotinamide adenine dinucleotide phosphate - reduced [cytoplasm] <=> 7-Aminoclonazepam [periplasm] + 2 Water [cytoplasm] + 3 Nicotinamide adenine dinucleotide phosphate [cytoplasm]

6. Cytosine Deaminase (5-Fluorocytosine) (FCSND)
   5-Fluorocytosine + Water + proton => 5-Fluorouracil + Ammonium  (cytoplasm)
   Genes: 507522.6.2391.peg or 507522.6.3939.peg or 507522.6.585.peg

7. H+/K+ Gastric/Non-Gastric P-ATPase And ABC ATPase, periplasmatic (HKtpp), EC 3.6.3.10, 3.6.3.12
   ATP [cytoplasm] + Water [cytoplasm] + potassium [periplasm] => ADP [cytoplasm] + proton [periplasm] + potassium [cytoplasm] + hydrogenphosphate [cytoplasm]

8. 5-aminosalicylic acid acetylation (ISNZDAc)
   Acetyl-CoA + Isoniazid <=> N-Acetylisoniazid + Coenzyme A  (cytoplasm)
   Genes: 507522.6.2559_48.peg

9. Nitrazepam Microbiota nitroreduction, periplasmatic (NZP_NRepp)
   3 proton [periplasm] + 3 Nicotinamide adenine dinucleotide phosphate - reduced [cytoplasm] + Nitrazepam, Benzalin, Neozepam [periplasm] <=> 7-Amino Nitrozepam [periplasm] + 2 Water [periplasm] + 3 Nicotinamide adenine dinucleotide phosphate [cytoplasm]

10. NAD(P) transhydrogenase, periplasmatic (THD2pp), EC 1.6.1.1
   2 proton [periplasm] + Nicotinamide adenine dinucleotide - reduced [cytoplasm] + Nicotinamide adenine dinucleotide phosphate [cytoplasm] => 2 proton [cytoplasm] + Nicotinamide adenine dinucleotide [cytoplasm] + Nicotinamide adenine dinucleotide phosphate - reduced [cytoplasm]